Mismatch repair - Methanobacterium sp. ERen5
KEGG pathway meer03430
Organism: Methanobacterium sp. ERen5 (Prokaryotes > Archaea > Methanobacteriota > Methanobacterium)
The steps and any description are KEGG's general ones. This genome's genes are matched to them by orthology.
Class: Genetic Information Processing > Replication and repair

DNA mismatch repair (MMR) is a highly conserved biological pathway that plays a key role in maintaining genomic stability. MMR corrects DNA mismatches generated during DNA replication, thereby preventing mutations from becoming permanent in dividing cells. MMR also suppresses homologous recombination and was recently shown to play a role in DNA damage signaling. Defects in MMR are associated with genome-wide instability, predisposition to certain types of cancer including HNPCC, resistance to certain chemotherapeutic agents, and abnormalities in meiosis and sterility in mammalian systems. The Escherichia coli MMR pathway has been extensively studied and is well characterized. In E. coli, the mismatch-activated MutS-MutL-ATP complex licenses MutH to incise the nearest unmethylated GATC sequence. UvrD and an exonuclease generate a gap. This gap is filled by pol III and DNA ligase. The GATC sites are then methylated by Dam. Several human MMR proteins have been identified based on their homology to E. coli MMR proteins. These include human homologs of MutS and MutL. Although E. coli MutS and MutL proteins are homodimers, human MutS and MutL homologs are heterodimers. The role of hemimethylated dGATC sites as a signal for strand discrimination is not conserved from E. coli to human. Human MMR is presumed to be nick-directed in vivo, and is thought to discriminate daughter and template strands using a strand-specific nick.

Genes
  NKF70_04240: endonuclease MutS2 [K07456]
  NKF70_06530: DHH family phosphoesterase [K07462; EC 3.1.-.-]
  pcn (NKF70_06035): (GenBank) proliferating cell nuclear antigen (pcna) [K04802]
  NKF70_06225: OB-fold nucleic acid binding domain-containing protein [K07466]
  NKF70_07555: ATP-dependent DNA ligase [K10747; EC 6.5.1.1, 6.5.1.6, 6.5.1.7]
